Organism: Saccharomyces cerevisiae S288C
Source: YMDB

Reactions of these enzymes among the pathway's metabolites
1. PA(12:0/16:1(11Z)) + Hydrogen Ion + Cytidine triphosphate => Pyrophosphate + CDP-DG(12:0/16:1(11Z)); enzyme: Phosphatidate cytidylyltransferase (CDS1), Phosphatidate cytidylyltransferase, mitochondrial (TAM41)
2. CDP-DG(12:0/16:1(11Z)) + Glycerol 3-phosphate => PGP(16:0/16:0) + Hydrogen Ion + Cytidine monophosphate; enzyme: CDP-diacylglycerol--glycerol-3-phosphate 3-phosphatidyltransferase (PGS1)
3. PGP(16:0/16:0) + water => phosphate + PG(16:0/16:0); enzyme: Phosphatidylglycerophosphatase GEP4, mitochondrial (GEP4)
4. PG(16:0/16:0) + CDP-DG(18:0/24:1(9Z)) => Cytidine monophosphate + Hydrogen Ion + CL(12:0/16:1(11Z)/18:0/24:1(9Z)); enzyme: Cardiolipin synthase (CRD1)
5. CL(12:0/16:1(11Z)/18:0/24:1(9Z)) => 1-MLCL(0:0/16:0/16:0/16:0); enzyme: Cld1p (N1P9W4)
6. 2-MLCL(16:0/16:0/16:0/0:0) => CL(12:0/16:1(11Z)/18:0/24:1(9Z)); enzyme: Taz1p (N1NWI7)

Proteins
Probable 1-acyl-sn-glycerol-3-phosphate acyltransferase (SLC1, YDL052C, P33333); Glycerol-3-phosphate O-acyltransferase 1 (GPT1, YBL011W, P32784); Glycerol-3-phosphate O-acyltransferase 2 (GPT2, YKR067W, P36148); Lysophospholipid acyltransferase (ALE1, YOR175C, Q08548); CDP-diacylglycerol--glycerol-3-phosphate 3-phosphatidyltransferase (PGS1, YCL004W, P25578); Phosphatidate cytidylyltransferase (CDS1, YBR029C, P38221); Cardiolipin synthase (CRD1, YDL142C, Q07560); Lipase 5 (TGL5, YOR081C, Q12043); Lipase 4 (TGL4, YKR089C, P36165); Phosphatidylglycerophosphatase GEP4, mitochondrial (GEP4, YHR100C, P38812); Taz1p (N1NWI7); Cld1p (N1P9W4); Mitochondrial distribution and morphology protein 35 (MDM35, YKL053C-A, O60200); Mitochondrial distribution and morphology protein 10 (MDM10, YAL010C, P18409); Maintenance of mitochondrial morphology protein 1 (MMM1, YLL006W, P41800); Mitochondrial distribution and morphology protein 34 (MDM34, YGL219C, P53083); Phosphatidate cytidylyltransferase, mitochondrial (TAM41, YGR046W, P53230); Protein UPS1, mitochondrial (UPS1, YLR193C, Q05776); Lysophosphatidic acid:oleoyl-CoA acyltransferase 1 (LOA1, YPR139C, Q06508); Mitochondrial distribution and morphology protein 12 (MDM12, YOL009C, Q92328)

Metabolites
Coenzyme A; Glycerol 3-phosphate; Pyrophosphate; LPA(16:0/0:0); Cytidine triphosphate; Palmityl-CoA; Dihydroxyacetone phosphate; Cytidine monophosphate; NADPH; NADP; hexadec-2-enoyl-CoA; palmitoyl-CoA; hydron; water; phosphate; PA(16:0/16:1(9Z)); CL(12:0/16:1(11Z)/18:0/24:1(9Z)); 1-MLCL(0:0/16:0/16:0/16:0); 2-MLCL(16:0/16:0/16:0/0:0); CDP-DG(12:0/16:1(11Z)); CDP-DG(18:0/24:1(9Z)); PA(12:0/16:1(11Z)); PGP(16:0/16:0); PG(16:0/16:0); Glycerone phosphate

Pathway: Cardiolipin Biosynthesis CL(12:0/16:1(11Z)/18:0/24:1(9Z)) (PW007339)